Enterobacter-Hormaechei (paromita98/RECONSTRUCTION-OF-GENOME-SCALE-METABOLIC-MODEL): glyphosate degradation III
Organism: Enterobacter hormaechei
7 reactions and 4 genes.

1. diphosphate phosphohydrolase, EC 3.6.1.1
   H2O + PPi → 2 Phosphate + H+  (cytosol)
   Genes: NZ_CP035385_1_479279_478752
   KEGG R00004; MetaNetX MNXR100808

2. Triphosphate phosphohydrolase, EC 3.6.1.1
   H2O + Triphosphate → PPi + Phosphate + H+  (cytosol)
   Genes: NZ_CP035385_1_479279_478752
   KEGG R00138; MetaNetX MNXR103069

3. ATP:ribose-1,5-bisphosphate phosphotransferase, EC 2.7.4.23
   ATP + Ribose 1,5-bisphosphate ⇌ H+ + ADP + PRPP  (cytosol)
   Genes: NZ_CP035385_1_366579_366031
   KEGG R06836; MetaNetX MNXR103407

4. AMP:diphosphate phospho-D-ribosyltransferase, EC 2.4.2.7
   Adenine + PRPP → PPi + H+ + AMP  (cytosol)
   Genes: NZ_CP035385_1_1081823_1082359
   KEGG R00190; MetaNetX MNXR95482

5. GMP:diphosphate 5-phospho-alpha-D-ribosyltransferase, EC 2.4.2.22
   PRPP + Guanine → PPi + H+ + GMP  (cytosol)
   Genes: NZ_CP035385_1_1081823_1082359 or NZ_CP035385_1_886522_886977
   KEGG R01229; MetaNetX MNXR100409

6. 1-(5'-Phosphoribosyl)-5-amino-4-imidazolecarboxamide:pyrophosphate phosphoribosyltransferase, EC 2.4.2.7
   PRPP + 5-Amino-4-imidazolecarboxyamide → PPi + H+ + AICAR  (cytosol)
   Genes: NZ_CP035385_1_1081823_1082359
   KEGG R04378; MetaNetX MNXR95483

7. adenine phosphoribosyltransferase, EC 2.4.2.7
   PPi + H+ + AICAR ⇌ PRPP + C04051  (cytosol)
   Genes: NZ_CP035385_1_1081823_1082359
   KEGG R04378; MetaNetX MNXR95483